Pathway: Penicillin and cephalosporin biosynthesis - Bacillus subtilis subsp. subtilis AG1839
KEGG pathway bsut00311
Organism: Bacillus subtilis subsp. subtilis AG1839 (Prokaryotes > Bacteria > Bacilli > Bacillus)
Derived from the reference map by orthology, which does not show that the pathway is active here.
Class: Metabolism > Biosynthesis of other secondary metabolites

## Reactions
Cephalosporin C => Deacetylcephalosporin C. Cephalosporin C + H2O <=> Deacetylcephalosporin C + Acetate (R03062, EC 3.1.1.41). Catalysed by cephalosporin-C deacetylase: cah (BSUB_00367).
Penicillin => 6-Aminopenicillanate. Penicillin + H2O <=> Carboxylate + 6-Aminopenicillanate (R02170, EC 3.5.1.11). Catalysed by penicillin V amidase: yxeI (BSUB_04196).
Penicillin => Penicilloic acid. Penicillin + H2O <=> Penicilloic acid (R06363, EC 3.5.2.6). Catalysed by beta-lactamase class A: penP (BSUB_02022).
